EMBL GEMs Marmoricola scoriae DSM 22127: Glycolysis / Gluconeogenesis
Organism: Marmoricola scoriae DSM 22127
23 reactions and 37 genes.
The model file names no subsystems; reactions are grouped by the subsystem or pathway that their identifiers have in BiGG, VMH, KEGG or MetaCyc, so a group may be only a fragment of its pathway.

- Ethanol + NADP+ <-> Acetaldehyde + H+ + NADPH in the cytosol. Alcohol dehydrogenase (ethanol, NADP) (EC 1.1.1.1, 1.1.1.184, 1.1.1.2), encoded by WP_091727017.1 or WP_091733692.1.
- D-Glycerate 2-phosphate <-> H2O + Phosphoenolpyruvate in the cytosol. Enolase (EC 4.2.1.11), encoded by WP_091729190.1.
- ADP + H+ + Phosphoenolpyruvate -> ATP + Pyruvate in the cytosol. Pyruvate kinase (EC 2.7.1.40), encoded by WP_091727732.1.
- L-Lactate + NAD+ <-> H+ + NADH + Pyruvate in the cytosol. L-lactate dehydrogenase (EC 1.1.1.27), encoded by WP_091734192.1.
- CoA + NAD+ + Pyruvate -> Acetyl-CoA + CO2 + NADH in the cytosol. Pyruvate dehydrogenase (EC 2.3.1.12), encoded by WP_091725627.1 and WP_091725798.1 and WP_091725804.1.
- ATP + H2O + Pyruvate -> AMP + 2 H+ + Phosphoenolpyruvate + Phosphate in the cytosol. Phosphoenolpyruvate synthase (EC 2.7.9.2), encoded by WP_091730679.1.
- D-Fructose 1,6-bisphosphate <-> Dihydroxyacetone phosphate + Glyceraldehyde 3-phosphate in the cytosol. Fructose-bisphosphate aldolase (EC 4.1.2.13), encoded by WP_091731666.1.
- Dihydroxyacetone phosphate <-> Glyceraldehyde 3-phosphate in the cytosol. Triose-phosphate isomerase (EC 5.3.1.1), encoded by WP_091726328.1 or WP_091726331.1.
- D-Fructose 6-phosphate <-> Dihydroxyacetone + Glyceraldehyde 3-phosphate in the cytosol. Fructose 6-phosphate aldolase (EC 4.1.2), encoded by WP_091727074.1.
- Glyceraldehyde 3-phosphate + NAD+ + Phosphate <-> 3-Phospho-D-glyceroyl phosphate + H+ + NADH in the cytosol. Glyceraldehyde-3-phosphate dehydrogenase (EC 1.2.1.59), encoded by WP_091726324.1.
- 3-Phospho-D-glycerate + ATP <-> 3-Phospho-D-glyceroyl phosphate + ADP in the cytosol. Phosphoglycerate kinase (EC 2.7.2.3), encoded by WP_091726328.1.
- D-Fructose 1,6-bisphosphate + H2O -> D-Fructose 6-phosphate + Phosphate in the cytosol. Fructose-bisphosphatase (EC 3.1.3.11), encoded by WP_091729056.1 or WP_091734103.1.
- D-Glucose 6-phosphate <-> D-Fructose 6-phosphate in the cytosol. Glucose-6-phosphate isomerase (EC 5.3.1.9), encoded by WP_091726349.1.
- NAD+ + Dihydrolipolprotein -> H+ + NADH + Lipoylprotein in the cytosol. Glycine-cleavage complex (EC 1.8.1.4), encoded by WP_091727286.1 and WP_091732770.1.
- GTP + Oxaloacetate -> CO2 + GDP + Phosphoenolpyruvate in the cytosol. PEPCK re (EC 4.1.1.32), encoded by WP_091730494.1.
- D-Glycerate 2-phosphate <-> 3-Phospho-D-glycerate in the cytosol. Phosphoglycerate mutase (EC 5.4.2.12), encoded by WP_091725424.1 or WP_091726452.1 or WP_091726508.1 or WP_091729766.1 or WP_091732046.1 or WP_091733322.1.
- D-Glucose 6-phosphate + H2O -> D-Glucose + Phosphate in the cytosol. Glucose-6-phosphate phosphatase (EC 3.1.3.9), encoded by WP_091733911.1.
- ATP + D-Glucose -> ADP + D-Glucose 6-phosphate + H+ in the cytosol. Hexokinase (D-glucose:ATP) (EC 2.7.1.2), encoded by WP_091725939.1 or WP_091725943.1 or WP_091728576.1 or WP_091730721.1 or WP_091733652.1.
- Glycogen -> Branching glycogen in the cytosol. 1,4-alpha-glucan branching enzyme (glycogen -> bglycogen) (EC 2.4.1.18), encoded by WP_091732817.1.
- Branching glycogen -> Glycogen in the cytosol. Glycogen debranching enzyme (bglycogen -> glycogen) (EC 2.4.1.18), encoded by WP_091731310.1.
- Glycogen + Phosphate -> D-Glucose 1-phosphate in the cytosol. Glycogen phosphorylase, encoded by WP_091732817.1 or WP_091732829.1.
- ATP + D-Glucose 1-phosphate + H+ -> ADPglucose + Diphosphate in the cytosol. Glucose-1-phosphate adenylyltransferase (EC 2.7.7.27), encoded by WP_091726078.1 or WP_091731387.1.
- ADPglucose -> ADP + Glycogen + H+ in the cytosol. Glycogen synthase (ADPGlc) (EC 2.4.1.21), no gene assigned.

Genes: WP_091727017.1, WP_091733692.1, WP_091729190.1, WP_091727074.1, WP_091731666.1, WP_091729056.1, WP_091734103.1, WP_091733911.1, WP_091726324.1, WP_091727286.1, WP_091732770.1, WP_091732817.1, WP_091732829.1, WP_091731310.1, WP_091726078.1, WP_091731387.1, WP_091725939.1, WP_091725943.1, WP_091728576.1, WP_091730721.1, WP_091733652.1, WP_091734192.1, WP_091725627.1, WP_091725798.1, WP_091725804.1, WP_091730494.1, WP_091726349.1, WP_091726328.1, WP_091725424.1, WP_091726452.1, WP_091726508.1, WP_091729766.1, WP_091732046.1, WP_091733322.1, WP_091730679.1, WP_091727732.1, WP_091726331.1